beta-1,4-D-mannosyl-N-acetyl-D-glucosamine degradation in an organism or community that the file does not name
Subsystem of LPlantarum (Anna-cell/mimeco), a genome-scale metabolic model of an organism or community that the file does not name. It holds 3 reactions and 2 genes.

1. D-mannose-6-phosphate aldose-ketose-isomerase (rxn00559_c0), EC 5.3.1.8
   D-mannose-6-phosphate ⇌ D-fructose-6-phosphate  (cytosol)
   Genes: WP_003641428.1
   KEGG R00772; MetaNetX MNXR106679

2. D-Mannose 6-phosphate 1,6-phosphomutase (rxn01329_c0), EC 5.4.2.8, 2.7.5.7
   D-mannose-6-phosphate ⇌ D-Mannose1-phosphate  (cytosol)
   Genes: WP_003646085.1
   KEGG R01818; MetaNetX MNXR101729

3. D-mannose-6-phosphate aldose-ketose-isomerase (rxn15270_c0), EC 5.3.1.8
   D-mannose-6-phosphate ⇌ 6-O-phosphonato-beta-D-fructofuranose  (cytosol)
   Genes: WP_003641428.1

Genes: WP_003641428.1, WP_003646085.1